Benzoate degradation in Streptococcus dysgalactiae subsp. equisimilis
Subsystem of 119602.564 (emmamglass/PATHGENN), a genome-scale metabolic model of Streptococcus dysgalactiae subsp. equisimilis. It holds 5 reactions and 5 genes.
The model file names no subsystems; reactions are grouped by the subsystem or pathway that their identifiers have in BiGG, VMH, KEGG or MetaCyc, so a group may be only a fragment of its pathway.
Gene identifiers with a prefix, such as sds:SDEG_1598, appear to be sequence matches in KEGG and can belong to other species.

1. 3-hydroxypimeloyl-CoA:NAD+ oxidoreductase (rxn03617_c), EC 1.1.1.259
   3-Hydroxypimelyl-CoA + NAD ⇌ 3-Ketopimelyl-CoA + NADH + H+  (cytosol)
   Genes: sds:SDEG_1598

2. dicarboxylate 3oxoacyl-coa thiolase (c7:0) (rxn03866_c), EC 2.3.1.-
   3-Ketopimelyl-CoA + CoA ⇌ Glutaryl-CoA + Acetyl-CoA  (cytosol)
   Genes: sds:SDEG_1597

3. Catechol:oxygen 2,3-oxidoreductase(decyclizing) (rxn00587_c), EC 1.13.11.2
   Catechol + O2 → 2-Hydroxymuconic semialdehyde + H+  (cytosol)
   Genes: sda:GGS_1904 or too:C7K38_03785

4. 2,3-dihydroxybenzenesulfonate 2,3-dioxygenase (rxn07602_c), EC 1.13.11.2
   3-Sulfocatechol + H2O + O2 → 2 H+ + Sulfite + 2-Hydroxymuconate  (cytosol)
   Genes: sda:GGS_1904 or too:C7K38_03785

5. 4-oxalocrotonate tautomerase (rxn02788_c), EC 5.3.2.-, 5.3.2.6
   2-Hydroxymuconate ⇌ 4-Oxalocrotonate  (cytosol)
   Genes: sds:SDEG_0898